Fatty acid degradation in Anaerolinea thermophila (strain DSM 14523 / JCM 11388 / NBRC 100420 / UNI-1)
Subsystem of Path2Models BMID000000140949, a genome-scale metabolic model of Anaerolinea thermophila (strain DSM 14523 / JCM 11388 / NBRC 100420 / UNI-1). It holds 6 reactions and 10 genes.
The model assigns no subsystems; reactions are grouped by the KEGG pathway of their KEGG reaction, so a group may be only a fragment of its pathway. Arrows are two-way because the pipeline did not curate directions.

- CoA + 3-oxohexanoyl-CoA <=> acetyl-CoA(4-) + butanoyl-CoA in the intracellular. butanoyl-CoA:acetyl-CoA C-butanoyltransferase (EC 2.3.1.155, 2.3.1.16, 2.3.1.9), encoded by ANT_17310. KEGG R01177.
- CoA + acetoacetyl-CoA(4-) <=> 2 acetyl-CoA(4-) in the intracellular. Acetyl-CoA:acetyl-CoA C-acetyltransferase (EC 2.3.1.16, 2.3.1.9), encoded by ANT_17310. KEGG R00238.
- diphosphate(3-) + AMP + palmitoyl-CoA <=> palmitate + CoA + ATP in the intracellular. Palmitate:CoA ligase (AMP-forming) (EC 6.2.1.12, 6.2.1.3), encoded by ANT_20900 or ANT_28660 or MetaCyc_GH0F_2041_MONOMER or MetaCyc_GH0F_2043_MONOMER. KEGG R01280.
- H2O + aldehyde + an oxidized electron acceptor <=> H(+) + AH2 + fatty acid anion in the intracellular. aldehyde:acceptor oxidoreductase (EC 1.2.99.3, 1.2.99.6, 1.2.99.7), encoded by MetaCyc_GH0F_1509_MONOMER. KEGG R00544, R00638.
- H2O + aldehyde + NAD(+) <=> 2 H(+) + NADH(2-) + fatty acid anion in the intracellular. Aldehyde:NAD+ oxidoreductase (EC 1.2.1.3, 1.2.1.5), encoded by MetaCyc_GH0F_211_MONOMER. KEGG R00538, R00631.
- H(+) + NADH(2-) + aldehyde <=> NAD(+) + a primary alcohol in the intracellular. primary_alcohol:NAD+ oxidoreductase (EC 1.1.1.1, 1.1.1.71), encoded by ANT_18810 or MetaCyc_GH0F_1496_MONOMER or MetaCyc_GH0F_1917_MONOMER. KEGG R00623, R07326.